A KEGG organism pathway
Organism: Streptococcus thermophilus LMG 18311 (Prokaryotes > Bacteria > Bacilli > Streptococcus)
Genes are placed on KEGG's reference pathway by orthology. The organism may not use every step.

Reactions
1-Hydroxymethylnaphthalene => 1-Naphthaldehyde. 1-Hydroxymethylnaphthalene + NAD+ <=> 1-Naphthaldehyde + NADH + H+ (R06917, EC 1.1.1.1). Catalysed by alcohol dehydrogenase: stu0882; acetaldehyde dehydrogenase / alcohol dehydrogenase: stu1881, stu1882, stu1884.
(2-Naphthyl)methanol => 2-Naphthaldehyde. (2-Naphthyl)methanol + NAD+ <=> 2-Naphthaldehyde + NADH + H+ (R06927, EC 1.1.1.1). Catalysed by alcohol dehydrogenase: stu0882; acetaldehyde dehydrogenase / alcohol dehydrogenase: stu1881, stu1882, stu1884.

Compounds on the reference map, across all species
Catechol; Succinyl-CoA; 2,5-Dihydroxybenzoate; Salicylate; Naphthalene; (2-Naphthyl)methanol; 2,3-Dihydroxytoluene; Naphthalene-1,2-diol; 1-Hydroxy-2-naphthoate; cis-1,2-Dihydronaphthalene-1,2-diol; Salicylaldehyde; trans-o-Hydroxybenzylidenepyruvate; 2-Hydroxychromene-2-carboxylate; 4-Methylcatechol; 1-Methylnaphthalene; cis-1,2-Dihydroxy-1,2-dihydro-8-methylnaphthalene; 1,2-Dihydroxy-8-methylnaphthalene; 2-Hydroxy-8-methylchromene-2-carboxylate; 2-Hydroxy-3-methylbenzalpyruvate; 3-Methylsalicylaldehyde; 3-Methylsalicylate; 1-Hydroxymethylnaphthalene; 1-Naphthaldehyde; 1-Naphthoic acid; cis-1,2-Dihydroxy-1,2-dihydro-8-carboxynaphthalene; 1,2-Dihydroxy-8-carboxynaphthalene; 2-Carboxy-2-hydroxy-8-carboxychromene; 2-Hydroxy-3-carboxybenzalpyruvate; 3-Formylsalicylic acid; 2-Hydroxyisophthalic acid; 2-Methylnaphthalene; 2-Naphthaldehyde; 4-Formylsalicylic acid; 2-Naphthoic acid; cis-1,2-Dihydroxy-1,2-dihydro-7-methylnaphthalene; 4-Methylsalicylate; cis-1,2-Dihydroxy-1,2-dihydro-7-hydroxymethylnaphthalene; 1,2-Dihydroxy-7-hydroxymethylnaphthalene; 2-Hydroxy-7-hydroxymethylchromene-2-carboxylate; 2-Hydroxy-4-hydroxymethylbenzalpyruvate; 4-Hydroxymethylsalicylaldehyde; 4-Hydroxymethylsalicylate; 4-Hydroxymethylcatechol; 5,6,7,8-Tetrahydro-2-naphthoic acid; cis-2-Carboxycyclohexyl-acetic acid; Decahydro-2-naphthoic acid; Tetralin; 2-Naphtylmethylsuccinic acid; Naphthyl-2-methyl-succinyl-CoA; Naphthyl-2-methylene-succinyl-CoA; Naphthyl-2-hydroxymethyl-succinyl CoA; Naphthyl-2-oxomethyl-succinyl-CoA; 2-Naphthoyl-CoA; 1,6-Naphthalenedisulfonic acid; 2,6-Naphthalenedisulfonic acid; 1,2-Dihydroxynaphthalene-6-sulfonate; (Z)-4-(2-Hydroxy-5-sulfonatophenyl)-2-oxo-3-butenoate; 5-Sulfosalicylate; 1-Naphthalenesulfonic acid; 2-Naphthalenesulfonic acid

The pathway described above: Naphthalene degradation - Streptococcus thermophilus LMG 18311
KEGG pathway stl00626
Class: Metabolism > Xenobiotics biodegradation and metabolism
